One subsystem of Generated from BioCyc Pathway/Genome Database (SMRUCC/GCModeller), a genome-scale metabolic model of an organism or community that the file does not name: 3 reactions and 3 genes.

1. 5-Aminolevulinate hydro-lyase(adding 5-aminolevulinate and, EC 4.2.1.24
   2 5-amino-levulinate → H+ + 2 H2O + porphobilinogen  (CCO-CYTOSOL)
   Genes: XC_4045

2. Porphobilinogen ammonia-lyase (polymerizing), EC 2.5.1.61
   H2O + 4 porphobilinogen → 4 ammonium + hydroxymethylbilane  (CCO-CYTOSOL)
   Genes: XC_0649

3. Hydroxymethylbilane hydro-lyase(cyclizing), EC 4.2.1.75
   hydroxymethylbilane → uroporphyrinogen-III + H2O  (CCO-CYTOSOL)
   Genes: XC_0208

Genes: XC_4045, XC_0208, XC_0649

Subsystem: PWY-5189, PWY-5920, PWY-5188, PWY-5918